AGORA2 Aeromonas veronii AMC35: Histidine metabolism
Organism: Aeromonas veronii AMC35
18 reactions and 25 genes.

- ATP + 5-Phospho-alpha-D-ribose 1-diphosphate => Diphosphate + 1-(5-Phosphoribosyl)-ATP in the cytosol. ATP phosphoribosyltransferase (EC 2.4.2.17), encoded by 1073385.3.2587_1.peg. MetaNetX MNXR68424.
- H2O + 1-(5-Phosphoribosyl)-ATP => H+ + Diphosphate + 1-(5-Phosphoribosyl)-AMP in the cytosol. phosphoribosyl-ATP pyrophosphatase (EC 3.6.1.31), encoded by 1073385.3.2594_5_4.peg. MetaNetX MNXR4426.
- H2O + 1-(5-Phosphoribosyl)-AMP => 1-(5-Phosphoribosyl)-5-[(5-phosphoribosylamino)methylideneamino]imidazole-4-carboxamide in the cytosol. phosphoribosyl-AMP cyclohydrolase (EC 3.5.4.19), encoded by 1073385.3.2594_5_4.peg. MetaNetX MNXR4424.
- 1-(5-Phosphoribosyl)-5-[(5-phosphoribosylamino)methylideneamino]imidazole-4-carboxamide <=> 5-[(5-phospho-1-deoxyribulos-1-ylamino)methylideneamino]-1-(5-phosphoribosyl)imidazole-4-carboxamide in the cytosol. 1-(5-phosphoribosyl)-5-[(5-phosphoribosylamino)methylideneamino)imidazole-4-carboxamide isomerase (EC 5.3.1.16), encoded by 1073385.3.2592_6.peg. MetaNetX MNXR4439.
- L-glutamine + 5-[(5-phospho-1-deoxyribulos-1-ylamino)methylideneamino]-1-(5-phosphoribosyl)imidazole-4-carboxamide => 5-Amino-1-(5-Phospho-D-ribosyl)imidazole-4-carboxamide + D-erythro-1-(Imidazol-4-yl)glycerol 3-phosphate + L-glutamate + H+ in the cytosol. Imidazole-glycerol-3-phosphate synthase (EC 2.4.2.-), encoded by 1073385.3.1693_7.peg or 1073385.3.2591_7.peg. MetaNetX MNXR31741.
- D-erythro-1-(Imidazol-4-yl)glycerol 3-phosphate => H2O + 3-(Imidazol-4-yl)-2-oxopropyl phosphate in the cytosol. imidazoleglycerol-phosphate dehydratase (EC 4.2.1.19), encoded by 1073385.3.2590_11_8.peg. MetaNetX MNXR3090.
- 2-Oxoglutarate + L-Histidinol phosphate <=> L-glutamate + 3-(Imidazol-4-yl)-2-oxopropyl phosphate in the cytosol. Histidinol-phosphate aminotransferase (EC 2.6.1.9), encoded by 1073385.3.2589_9.peg. MetaNetX MNXR31722.
- H2O + L-Histidinol phosphate => L-Histidinol + phosphate in the cytosol. histidinol-phosphatase (EC 3.1.3.15), encoded by 1073385.3.2590_11_8.peg. MetaNetX MNXR2969.
- H2O + L-Histidinol + 2 NAD+ => 3 H+ + L-histidine + 2 NADH in the cytosol. histidinol dehydrogenase (EC 1.1.1.23), encoded by 1073385.3.2588_15.peg. MetaNetX MNXR2968.
- L-histidine => Ammonium + Urocanate in the cytosol. Histidase (EC 4.3.1.3), encoded by HMPREF1170_RS04075 or WP_005357688.1. MetaNetX MNXR83116.
- H2O + Urocanate => 4-Imidazolone-5-propanoate in the cytosol. Urocanase (EC 4.2.1.49), encoded by WP_005357685.1 or HMPREF1170_RS04070. KEGG R02914; MetaNetX MNXR105150.
- 4-Imidazolone-5-propanoate + H2O => N-Formimidoyl-L-glutamate + H+ in the cytosol. Imidazolonepropionase (EC 3.5.2.7), encoded by HMPREF1170_RS04060 or WP_005357681.1. Rhea 23663; KEGG R02288; MetaNetX MNXR100896.
- N-Formimidoyl-L-glutamate + H2O + H+ => Formamide + L-glutamate in the cytosol. formimidoylglutamase (EC 3.5.3.8), encoded by HMPREF1170_RS04065 or HMPREF1170_RS05465. MetaNetX MNXR33152.
- H+ + L-histidine => CO2 + Histamine in the cytosol. Histidine Decarboxylase (EC 4.1.1.22, 4.1.1.28), encoded by HMPREF1170_RS00260 or WP_005356550.1. Rhea 20843; KEGG R01167; MetaNetX MNXR100581.
- L-Histidinol + NAD+ <=> H+ + L-Histidinal + NADH in the cytosol. L-histidinol:NAD+ oxidoreductase, encoded by (WP_005360704.1 or HMPREF1170_RS12910) or (HMPREF1170_RS12910 or WP_005360704.1). MetaNetX MNXR58251.
- H2O + L-Histidinal + NAD+ => 2 H+ + L-histidine + NADH in the cytosol. L-histidinal:NAD+ oxidoreductase, encoded by (WP_005360704.1 or HMPREF1170_RS12910) or (WP_005360704.1 or HMPREF1170_RS12910). MetaNetX MNXR59227.
- H2O + imidazole-4-acetaldehyde + NAD+ => 2 H+ + imidazol-4-ylacetate + NADH in the cytosol. Imidazole Acetaldeyde Dehydrogenase (EC 1.2.1.3), encoded by HMPREF1170_RS15755 or HMPREF1170_RS03270 or WP_005358870.1 or HMPREF1170_RS07595. Rhea 31062; KEGG R04065; MetaNetX MNXR95745.
- H2O + N-Formyl-L-aspartate <=> L-aspartate + Formate in the cytosol. N-Formyl-L-aspartate amidohydrolase, encoded by HMPREF1170_RS03195.

Genes: 1073385.3.2587_1.peg, HMPREF1170_RS04065, HMPREF1170_RS05465, HMPREF1170_RS04075, WP_005357688.1, HMPREF1170_RS00260, WP_005356550.1, 1073385.3.2588_15.peg, WP_005360704.1, HMPREF1170_RS12910, 1073385.3.2590_11_8.peg, 1073385.3.2589_9.peg, 1073385.3.1693_7.peg, 1073385.3.2591_7.peg, HMPREF1170_RS15755, HMPREF1170_RS03270, WP_005358870.1, HMPREF1170_RS07595, HMPREF1170_RS04060, WP_005357681.1, HMPREF1170_RS03195, 1073385.3.2594_5_4.peg, 1073385.3.2592_6.peg, WP_005357685.1, HMPREF1170_RS04070